EMBL GEMs Bacillus massiliogorillae G2: genome-scale metabolic model of Bacillus massiliogorillae G2
Built automatically with CarveMe from the RefSeq genome (Machado et al. 2018, PMID 30192979).

The model has 1741 reactions, 1188 metabolites and 1020 genes. Metabolites by compartment: cytosol 786, extracellular space 202, periplasm 200.
The model file names no subsystems; reactions are grouped by the subsystem or pathway that their identifiers have in BiGG, VMH, KEGG or MetaCyc, so a group may be only a fragment of its pathway.

Subsystems (reactions, genes):
- Exchange and demand reactions: 200, 0
- Transport, Inner Membrane: 144, 89
- Transport: 112, 143
- Cofactor and Prosthetic Group Biosynthesis: 107, 114
- Nucleotide Salvage Pathway: 101, 72
- Alternate Carbon Metabolism: 98, 92
- Cell Envelope Biosynthesis: 94, 39
- Glycerophospholipid metabolism: 86, 14
- Transport, Outer Membrane Porin: 85, 1
- Membrane Lipid Metabolism: 50, 36
- Transport, extracellular: 49, 51
- Arginine and proline metabolism: 27, 34
- Reactions with no subsystem: 25, 20
- Amino acids and related molecules: 24, 20
- Oxidative Phosphorylation: 24, 25
- Inorganic Ion Transport and Metabolism: 24, 13
- Tyrosine, Tryptophan, and Phenylalanine Metabolism: 22, 23
- Purine and Pyrimidine Biosynthesis: 21, 22
- Transport, Outer Membrane: 20, 1
- Glycolysis / Gluconeogenesis: 20, 31
- Valine, leucine, and isoleucine metabolism: 18, 13
- Aromatic Compounds Degradation, Toluene Pathway: 17, 8
- Murein Recycling: 16, 9
- Methionine Metabolism: 15, 13
- Cysteine Metabolism: 14, 18
- Carbohydrates and related molecules: 14, 11
- Nucleotides and nucleic acids: 13, 8
- Threonine and Lysine Metabolism: 13, 19
- Pentose phosphate pathway: 11, 11
- Murein Biosynthesis: 11, 9
- Pyruvate metabolism: 10, 18
- Citric Acid Cycle: 10, 16
- Folate Metabolism: 10, 10
- Glycine and Serine Metabolism: 9, 12
- Membrane Metabolism: 9, 0
- 4 hydroxyphenylacetate catabolism: 8, 8
- Valine, leucine and isoleucine degradation: 7, 9
- Anaplerotic Reactions: 7, 7
- Aromatic Compounds Degradation, B Ketoadipate pathway: 6, 4
- Lipids: 6, 7
- Amino Acid Metabolism: 6, 7
- Alanine and Aspartate Metabolism: 6, 11
- Lysine metabolism: 6, 5
- Histidine metabolism: 6, 6
- Butanoate metabolism: 5, 5
- Sulfur metabolism: 5, 3
- Glutamate metabolism: 5, 7
- NAD Metabolism: 5, 4
- Nucleotide Metabolism: 4, 4
- Purine metabolism: 4, 4
- Coenzymes and prosthetic groups: 4, 5
- Nitrogen metabolism: 4, 5
- Membrane bioenergetics: 4, 10
- Pyrimidine metabolism: 4, 3
- Energy Metabolism: 4, 6
- Methylglyoxal Metabolism: 4, 6
- Vitamins and Cofactor Biosynthesis: 4, 2
- Glycolysis: 3, 1
- Aromatic Acid Breakdown: 3, 3
- Fatty Acid Degradation: 3, 10
- Propanoate metabolism: 3, 6
- Glycerolipid metabolism: 3, 4
- Glycine, serine and threonine metabolism: 3, 5
- Aromatic Compound degradation: 3, 2
- Fatty acid activation: 3, 4
- Galactose metabolism: 3, 0
- Glyoxylate and dicarboxylate metabolism: 3, 4
- Glyoxylate Metabolism: 3, 2
- TCA cycle: 3, 8
- ATP-driven transport: 2, 12
- Other Amino Acid Metabolism: 2, 2
- Folate biosynthesis: 2, 2
- Riboflavin metabolism: 2, 2
- Fatty Acid Metabolism: 2, 0
- Fructose and mannose metabolism: 2, 3
- Phosphate and sulfur: 2, 0
- Tyrosine metabolism: 2, 4
- Central Metabolism: 2, 2
- Starch and sucrose metabolism: 2, 2
- Biomass and maintenance functions: 2, 3
- Gluconeogenesis: 2, 1
- Ubiquinone and other terpenoid-quinone biosynthesis: 1, 1
- Benzoate degradation: 1, 2
- Urea cycle and metabolism of amino groups: 1, 1
- Vitamins & Cofactor Biosynthesis: 1, 2
- Alternate Carbon, Butanediol Metabolism: 1, 3
- Pyruvate Met: 1, 1
- Purine metabolism (De novo): 1, 2
- Stickland Reaction: 1, 1
- Redox Metabolism: 1, 1
- ARG transport: 1, 1
- Alternate Carbon and Nitrogen source, Amines and Polyamines Metabolism: 1, 2
- Other function: 1, 1
- Pyrimidine catabolism: 1, 1
- Fatty acid synthesis: 1, 0
- Methane metabolism: 1, 3
- Photosynthesis: 1, 0
- Respiratory chain: 1, 0
- One carbon pool by folate: 1, 2
- Calvin cycle/Pentose phosphate pathway: 1, 1
- Glutathione metabolism: 1, 1
- Nitrite metabolism: 1, 1
- Terpenoid backbone biosynthesis: 1, 2
- Channel-type facilitator: 1, 6
- Anaplerotic Pathway: 1, 0
- Inositol phosphate metabolism: 1, 0
- 1 2 Propanediol Catabolism: 1, 1
- Inositol Metabolism: 1, 1
- Nicotinate and nicotinamide metabolism: 1, 1
- Other: 1, 0
- Nitrate Reduction Pathway: 1, 0
- Photorespiration/Glyoxylate Degredation: 1, 1
- Respiration: 1, 2
- Raffinose Metabolism: 1, 2
- Alternate Carbon source: 1, 1
- Nucleotides: 1, 1
- Secondary transporters: 1, 0
- Alanine, aspartate and glutamate metabolism: 1, 0
- Oxidoreduction of electron transfer metabolites: 1, 1
- SUCC transport: 1, 1
- SUC transport: 1, 0
- Cofactor and Prosthetic Group Metabolism: 1, 4
- Thiamine metabolism: 1, 1
- Tryptophan metabolism: 1, 3
- Aminosugar metabolism: 1, 1

Biomass reaction Biomass reaction: 0.000215957 10-Formyltetrahydrofolate + 0.497466 L-Alanine + 0.000215957 S-Adenosyl-L-methionine + 0.286451 L-Arginine + 0.233442 L-Asparagine + 0.233442 L-Aspartate + 52.4155 ATP + 0.00504062 Calcium + 0.00504062 Chloride + 0.000557809 Coenzyme A + 9.68419e-05 Co2+ + 0.129292 CTP + 0.000686609 Cu2+ + 0.0886878 L-Cysteine + 0.0253397 DATP + 0.0261638 DCTP + 0.0261638 DGTP + 0.0253397 DTTP + 0.000215957 Flavin adenine dinucleotide oxidized + 0.00650293 Fe2+ + 0.00756142 Fe3+ + 0.254849 L-Glutamine + 0.254849 L-Glutamate + 0.59329 Glycine + 0.208303 GTP + 47.0666 H2O + 0.0917461 L-Histidine + 0.281354 L-Isoleucine + 0.189029 Potassium + 0.436303 L-Leucine + 0.332324 L-Lysine + 0.148832 L-Methionine + 0.00840103 Magnesium + 0.000215957 5,10-Methylenetetrahydrofolate + 0.000669178 Mn2+ + 9.68419e-05 Menaquinol 8 + 0.00177318 Nicotinamide adenine dinucleotide + 0.000432883 Nicotinamide adenine dinucleotide phosphate + 0.179414 L-Phenylalanine + 0.214074 L-Proline + 0.000215957 Pyridoxal 5'-phosphate + 0.000215957 Riboflavin + 0.208977 L-Serine + 0.004201 Sulfate + 0.000215957 5,6,7,8-Tetrahydrofolate + 0.000215957 Thiamine diphosphate + 0.245675 L-Threonine + 0.0550478 L-Tryptophan + 0.133541 L-Tyrosine + 0.0968419 Undecaprenyl-diphospho-N-acetylmuramoyl-(N-acetylglucosamine)-L-ala-D-glu-meso-2,6-diaminopimeloyl-D-ala-D-ala + 0.139553 UTP + 0.409798 L-Valine + 0.000330231 Zinc => 52.2462 ADP + 52.2462 H+ + 52.242 Phosphate + 0.749462 Diphosphate